One subsystem of KBase model GCF_000525655.1, a genome-scale metabolic model of Corynebacterium falsenii DSM 44353: 3 reactions and 1 gene.
The model file names no subsystems; reactions are grouped by the subsystem or pathway that their identifiers have in BiGG, VMH, KEGG or MetaCyc, so a group may be only a fragment of its pathway.

1. Geranylgeranyl-diphosphate:geranylgeranyl-diphosphate geranylgeranyltransferase, EC 2.5.1.32, 2.5.1.99
   2 Geranylgeranyl diphosphate -> PPi + H+ + Prephytoene diphosphate  (cytosol)
   Genes: BI88_RS10080
   KEGG R02065

2. prephytoene diphosphate:geranylgeranyl-diphosphate geranylgeranyltransferase, EC 2.5.1.32
   Prephytoene diphosphate -> PPi + H+ + 15-cis-Phytoene  (cytosol)
   Genes: BI88_RS10080
   KEGG R04218

3. prephytoene diphosphate:geranylgeranyl-diphosphate geranylgeranyltransferase, EC 2.5.1.32
   Prephytoene diphosphate -> PPi + H+ + Phytoene  (cytosol)
   Genes: BI88_RS10080
   KEGG R07270

Subsystem: Carotenoid biosynthesis